AGORA2 Acinetobacter baumannii WC 348: Exchange/demand reaction
Organism: Acinetobacter baumannii WC 348
158 reactions and 106 genes.

- ATP + Water -> ADP + proton + hydrogenphosphate in the cytosol. Demand for ATP, Cytosolic, no gene assigned. MetaNetX MNXR892.
- -> DNA replication in the cytosol. DNA replication, encoded by unknown gene and ACINWC348_RS06535 and ACINWC348_RS11590 and ACINWC348_RS09345 and ACINWC348_RS14155 and ACINWC348_RS19670 and unknown gene and (ACINWC348_RS16940 or ACINWC348_RS09010) and ACINWC348_RS11605 and unknown genes and ACINWC348_RS06720 and (ACINWC348_RS14550 or ACINWC348_RS08390) and ACINWC348_RS13505 and ACINWC348_RS11595 and ACINWC348_RS14020 and ACINWC348_RS09710 and ACINWC348_RS16355 and ACINWC348_RS14955 and ACINWC348_RS06595 and ACINWC348_RS06525 and unknown gene and ACINWC348_RS06590.
- -> Protein biosynthesis in the cytosol. Protein biosynthesis, encoded by ACINWC348_RS10930 and ACINWC348_RS14505 and ACINWC348_RS15355 and (ACINWC348_RS14800 or ACINWC348_RS18850) and ACINWC348_RS10800 and ACINWC348_RS10810 and unknown gene and ACINWC348_RS10805 and ACINWC348_RS10825 and ACINWC348_RS06845 and ACINWC348_RS10175 and ACINWC348_RS21480 and ACINWC348_RS10845 and ACINWC348_RS10835 and ACINWC348_RS18380 and ACINWC348_RS20590 and ACINWC348_RS10880 and ACINWC348_RS10865 and ACINWC348_RS07870 and ACINWC348_RS23390 and ACINWC348_RS10605 and ACINWC348_RS11585 and ACINWC348_RS17580 and ACINWC348_RS05740 and ACINWC348_RS14230 and ACINWC348_RS21545 and ACINWC348_RS18020 and ACINWC348_RS21690 and ACINWC348_RS21540 and ACINWC348_RS14145 and ACINWC348_RS10385 and ACINWC348_RS10795 and ACINWC348_RS10815 and ACINWC348_RS10400 and ACINWC348_RS06430 and ACINWC348_RS14500 and ACINWC348_RS04970 and ACINWC348_RS10830 and ACINWC348_RS04975 and ACINWC348_RS08860 and ACINWC348_RS04955 and ACINWC348_RS20020 and ACINWC348_RS11655 and ACINWC348_RS20580 and ACINWC348_RS15350 and ACINWC348_RS10600 and ACINWC348_RS04950 and ACINWC348_RS08530 and ACINWC348_RS10890 and ACINWC348_RS10870 and ACINWC348_RS10895 and unknown gene and ACINWC348_RS16230 and ACINWC348_RS04915 and ACINWC348_RS06615 and ACINWC348_RS14995 and ACINWC348_RS17590 and ACINWC348_RS05000 and ACINWC348_RS06840 and ACINWC348_RS10885 and ACINWC348_RS10860 and ACINWC348_RS20585 and ACINWC348_RS10905 and ACINWC348_RS10840 and ACINWC348_RS10920 and ACINWC348_RS08525 and ACINWC348_RS10910 and ACINWC348_RS10855 and ACINWC348_RS15360 and ACINWC348_RS21045 and ACINWC348_RS10850 and ACINWC348_RS10915 and ACINWC348_RS10875 and ACINWC348_RS10820 and ACINWC348_RS17585 and ACINWC348_RS13315 and ACINWC348_RS21560.
- -> RNA transcription in the cytosol. RNA transcription, encoded by unknown gene and ACINWC348_RS11580 and ACINWC348_RS15105 and ACINWC348_RS10395 and ACINWC348_RS19865 and ACINWC348_RS18460 and ACINWC348_RS10925 and ACINWC348_RS15340 and unknown gene and ACINWC348_RS15345 and unknown gene and ACINWC348_RS0104640 and ACINWC348_RS21610.
Boundary reactions, cytosol, leaves the system: 4-Hydroxy-benzyl alcohol; 5-deoxyribose; 5-Methylthio-D-ribose; S-Adenosyl-4-methylthio-2-oxobutanoate; Sodium; Biotin; 5-Deoxyadenosine; [ThiS protein].
Boundary reactions, extracellular space, both ways: 2-Hydroxyphenylacetate; 4-Aminobutanoate; 4-hydroxyphenylacetate; 7-Aminoclonazepam; Malonate; L-cysteate(1-); Acetate; Acetoacetate; Acetaldehyde; N-acetyl-D-glucosamine; Adenine; Adenosylcobalamin; 2-Oxoglutarate; D-alanine; L-alanine; L-alanyl-L-aspartate; L-alanyl-L-glutamine; L-alanyl-L-glutamate; L-alanylglycine; L-alanyl-L-histidine; L-alanyl-L-leucine; L-alanyl-L-threonine; Allantoin; 7-Amino Nitrozepam; Arbutin; L-arginine; L-aspartate; (R)-3-hydroxybutyrate; Butyrate; butanesulfonate; calcium(2+); Cob(I)alamin; Cob(II)alamin; Cadmium; L-cysteinylglycine; Chloramphenicol; Choline; Citrate; Chloride; Carbon dioxide; Co2+; cytosine; Cu2+; Cyanate; Clonazepam; ethanesulfonate; Ethanol; Fe2+; Fe3+; Ferrichrome; D-Fructose; Fumarate; D-Galactarate; D-Galactonate; galactitol; D-Glucosamine; glycolaldehyde; D-glucose; D-glucarate(2-); L-glutamate; Glycine; Glycyl-L-asparagine; Glycyl-L-aspartate; glycine betaine; Gly-Cys; Glycyl-L-glutamine; Glycyl-L-glutamate; Glycylleucine; Glycyl-L-methionine; Glycylphenylalanine; Glycylproline; Glycyl-L-tyrosine; proton; Water; Hexadecanoate (n-C16:0); hexanesulfonate; Hg2+; L-histidine; Hypoxanthine; L-isoleucine; Isethionic acid; potassium; D-lactate; L-lactate; L-leucine; L-lysine; L-malate; Maltose; D-Mannose; methanol; D-Methionine; L-methionine; L-methionyl-L-alanine; L-methionine-R-sulfoxide; L-Methionine Sulfoxide; magnesium; Mn2+; D-Mannitol; 3-(n-Morpholino)Propanesulfonic Acid; Menaquinone 8; methanesulfonate; Sodium; Nicotinate; Nitrosochloramphenicol; Ammonium; Nitrite; Nitrate; Nitrazepam, Benzalin, Neozepam; O2; octadecanoate (n-C18:0); Ornithine; oxalate(2-); phenylacetate; Lead; L-phenylalanine; Protoheme; keto-phenylpyruvate; hydrogenphosphate; Pimelate; (R)-Pantothenate; Diphosphate; L-proline; Riboflavin; Salicin; D-glucitol; D-serine; L-serine; sulfate; Spermidine; Succinate; Sucrose; sulfoacetate; Taurine; Thiamin; Trehalose; L-tryptophan; thiosulfate(2-); tetradecanoate (n-C14:0); L-tyrosine; uracil; L-valine; Xanthine; Zinc.
Boundary reactions, cytosol, both ways: Produced biomass; Sulfur; Thiocarboxy-[ThiS protein].